Pyrimidine synthesis in Listeria monocytogenes
Subsystem of Listeria_monocytogenes_FSL_R2_561 (opencobra/cobratoolbox), a genome-scale metabolic model of Listeria monocytogenes. It holds 25 reactions and 15 genes.

1. carbamoyl-phosphate synthase (glutamine-hydrolysing) (CBPS), EC 6.3.5.5
   Water + 2 ATP + L-glutamine + Bicarbonate -> 2 proton + hydrogenphosphate + L-glutamate(1-) + 2 ADP + Carbamoyl phosphate  (cytosol)
   Genes: 393126.8.peg.1922 and 393126.8.peg.1921

2. aspartate carbamoyltransferase (ASPCT), EC 2.1.3.2
   Carbamoyl phosphate + L-aspartate(1-) -> proton + hydrogenphosphate + N-Carbamoyl-L-aspartate  (cytosol)
   Genes: 393126.8.peg.1924

3. dihydroorotase (DHORTS), EC 3.5.2.3
   Water + (S)-dihydroorotate <-> proton + N-Carbamoyl-L-aspartate  (cytosol)
   Genes: 393126.8.peg.1923

4. CTP synthase (glutamine) (CTPS2), EC 6.3.4.2
   Water + ATP + L-glutamine + UTP -> 2 proton + hydrogenphosphate + L-glutamate(1-) + ADP + CTP  (cytosol)
   Genes: 393126.8.peg.2653

5. dihydoorotic acid dehydrogenase (quinone8) (DHORD2)
   Ubiquinone-8 + (S)-dihydroorotate -> Ubiquinol-8 + Orotate  (cytosol)
   Genes: 393126.8.peg.1920 and 393126.8.peg.1919

6. Orotidine-5'-phosphate pyrophosphate phosphoribosyltransferase (OROTPT)
   5-Phospho-alpha-D-ribose 1-diphosphate + Orotate -> Diphosphate + Orotidine 5'-phosphate  (cytosol)
   Genes: 393126.8.peg.1917

7. orotidine-5'-phosphate decarboxylase (OMPDC), EC 4.1.1.23
   proton + Orotidine 5'-phosphate -> carbon dioxide + UMP  (cytosol)
   Genes: 393126.8.peg.1918

8. dihydroorotic acid (menaquinone-8) (DHORD5)
   Menaquinone 8 + (S)-dihydroorotate -> Menaquinol 8 + Orotate  (cytosol)
   Genes: 393126.8.peg.1920 and 393126.8.peg.1919

9. Fumarate dependent DHORD (DHORDfum), EC 1.3.98.1
   Fumarate + (S)-dihydroorotate -> Succinate + Orotate  (cytosol)

10. (S)-Dihydroorotateoxygen oxidoreductase (DHORDi), EC 1.3.99.11
   O2 + (S)-dihydroorotate -> Hydrogen peroxide + Orotate  (cytosol)
   Genes: 393126.8.peg.1920 and 393126.8.peg.1919

11. uridine kinase (ATP:Uridine) (URIK1), EC 2.7.1.213, 2.7.1.48
   ATP + Uridine -> proton + UMP + ADP  (cytosol)
   Genes: 393126.8.peg.1577

12. cytidine kinase (dCTP:Cytidine) (URIK10)
   dCTP + Cytidine -> proton + dCDP + CMP  (cytosol)
   Genes: 393126.8.peg.1577

13. cytidine kinase (dUTP:Cytidine) (URIK11)
   dUTP + Cytidine -> proton + dUDP + CMP  (cytosol)
   Genes: 393126.8.peg.1577

14. cytidine kinase (dATP:Cytidine) (URIK12)
   dATP + Cytidine -> proton + dADP + CMP  (cytosol)
   Genes: 393126.8.peg.1577

15. cytidine kinase (dGTP:Cytidine) (URIK13)
   dGTP + Cytidine -> proton + dGDP + CMP  (cytosol)
   Genes: 393126.8.peg.1577

16. cytidine kinase (dTTP:Cytidine) (URIK14)
   dTTP + Cytidine -> proton + dTDP + CMP  (cytosol)
   Genes: 393126.8.peg.1577

17. uridine kinase (GTP:Uridine) (URIK2), EC 2.7.1.48
   GTP + Uridine -> proton + UMP + GDP  (cytosol)
   Genes: 393126.8.peg.1577

18. Uridine kinase (ITP:Uridine) (URIK3), EC 2.7.1.48
   Uridine + ITP(3-) -> proton + UMP + IDP(3-)  (cytosol)
   Genes: 393126.8.peg.1577

19. uridine kinase (UTP:Uridine) (URIK4)
   UTP + Uridine -> proton + UMP + UDP  (cytosol)
   Genes: 393126.8.peg.1577

20. uridine kinase (dCTP:Uridine) (URIK5)
   dCTP + Uridine -> proton + UMP + dCDP  (cytosol)
   Genes: 393126.8.peg.1577

21. uridine kinase (dUTP:Uridine) (URIK6)
   dUTP + Uridine -> proton + UMP + dUDP  (cytosol)
   Genes: 393126.8.peg.1577

22. uridine kinase (dATP:Uridine) (URIK7)
   dATP + Uridine -> proton + UMP + dADP  (cytosol)
   Genes: 393126.8.peg.1577

23. uridine kinase (dGTP:Uridine) (URIK8)
   dGTP + Uridine -> proton + UMP + dGDP  (cytosol)
   Genes: 393126.8.peg.1577

24. uridine kinase (dTTP:Uridine) (URIK9)
   dTTP + Uridine -> proton + UMP + dTDP  (cytosol)
   Genes: 393126.8.peg.1577

25. yUMP synthetase (YUMPS)
   alpha-D-Ribose 5-phosphate + uracil <-> Water + Pseudouridine 5-phosphate  (cytosol)
   Genes: (393126.8.peg.2693 and 393126.8.peg.1406) or (393126.8.peg.2425 and 393126.8.peg.1928 and 393126.8.peg.2035)